bsubtilis (hollowjellyfish0405/GEM-Analysis-gapseq-AlphaGEM-Zebrafish): TCA cycle IV (2-oxoglutarate decarboxylase)
Organism: an organism or community that the file does not name
27 reactions and 20 genes.

1. (S)-malate:NAD+ oxidoreductase (rxn00248_c0), EC 1.1.1.37
   NAD + L-Malate <=> H+ + NADH + Oxaloacetate  (cytosol)
   Genes: sp_P49814_P49814
   KEGG R00342; MetaNetX MNXR101439

2. acetyl-CoA:oxaloacetate C-acetyltransferase (thioester-hydrolysing) (rxn00256_c0), EC 2.3.3.3, 2.3.3.16, 2.3.3.1, 4.1.3.7
   H2O + Acetyl-CoA + Oxaloacetate => H+ + CoA + Citrate  (cytosol)
   Genes: sp_O34399_O34399 or sp_P39119_P39119 or sp_P39120_P39120 or sp_P45858_P45858
   KEGG R00351; MetaNetX MNXR96920

3. citrate hydroxymutase (rxn00973_c0), EC 4.2.1.3, 4.2.1.4
   Citrate <=> Isocitrate  (cytosol)
   KEGG R01324; MetaNetX MNXR95384

4. Isocitrate:NADP+ oxidoreductase (decarboxylating) (rxn00198_c0), EC 1.1.1.42
   NADP + Isocitrate => CO2 + 2-Oxoglutarate + NADPH  (cytosol)
   Genes: sp_P39126_P39126
   KEGG R00267; MetaNetX MNXR100781

5. 2-Oxoglutarate carboxy-lyase (rxn00203_c0), EC 4.1.1.71
   H+ + 2-Oxoglutarate => CO2 + 4-Oxobutanoate  (cytosol)
   Genes: sp_P23970_P23970
   KEGG R00272; MetaNetX MNXR102243

6. Succinate-semialdehyde:NADP+ oxidoreductase (rxn00509_c0), EC 1.2.1.79
   H2O + NADP + 4-Oxobutanoate => 2 H+ + NADPH + Succinate  (cytosol)
   Genes: sp_O06478_O06478 or sp_O34660_O34660 or sp_P39634_P39634 or sp_P42236_P42236 or sp_P42412_P42412 or sp_P71016_P71016 or sp_P94358_P94358 or sp_P94391_P94391 or sp_P94428_P94428
   KEGG R00714; MetaNetX MNXR104541

7. fumarate reductase complex (i.e. FRD, involved in anaerobic respiration, repressed in aerobic respiration) (rxn09272_c0), EC 1.3.5.1
   Succinate + Ubiquinone-8 => Fumarate + Ubiquinol-8  (cytosol)
   Genes: sp_P08065_P08065 or sp_P08066_P08066

8. (S)-malate hydro-lyase (fumarate-forming) (rxn00799_c0), EC 4.2.1.2
   L-Malate <=> H2O + Fumarate  (cytosol)
   Genes: sp_P07343_P07343 or sp_P26899_P26899
   KEGG R01082; MetaNetX MNXR99705

9. fumarate reductase (rxn08527_c0), EC 1.3.5.1
   Fumarate + Menaquinol 8 => Succinate + Menaquinone 8  (cytosol)

10. Succinic dehydrogenase (rxn09417_c0), EC 1.3.5.1
   Succinate + Ubiquinone-6 => Fumarate + Ubiquinol-6  (cytosol)
   Genes: sp_P08065_P08065 or sp_P08066_P08066

11. fumarate reductase (rxn08528_c0), EC 1.3.5.1
   Fumarate + 2-Demethylmenaquinol 8 => Succinate + 2-Demethylmenaquinone 8  (cytosol)

12. succinate dehydrogenase (menaquinol 7:0 proton) (rxn13706_c0), EC 1.3.5.1
   Fumarate [cytosol] + mql7 [extracellular space] <=> Succinate [cytosol] + Menaquinone 7 [extracellular space]

13. succinate dehydrogenase (methylmenaquinol 7: 0proton) (rxn13707_c0), EC 1.3.5.1
   Fumarate [cytosol] + methymenaquinol 7 [extracellular space] => Succinate [cytosol] + methylmenaquinone 7 [extracellular space]

14. menaquinone biosynthesis protein-related (rxn04675_c0), EC 4.1.1.71
   H+ + 2-Oxoglutarate + Isochorismate => CO2 + Pyruvate + SHCHC  (cytosol)
   Genes: sp_P23970_P23970

15. Isocitrate:NADP+ oxidoreductase (decarboxylating) (rxn01387_c0), EC 1.1.1.42
   NADP + Isocitrate <=> H+ + NADPH + Oxalosuccinate  (cytosol)
   Genes: sp_P39126_P39126
   KEGG R01899; MetaNetX MNXR105340

16. oxalosuccinate carboxy-lyase (2-oxoglutarate-forming) (rxn00199_c0), EC 1.1.1.42
   H+ + Oxalosuccinate => CO2 + 2-Oxoglutarate  (cytosol)
   Genes: sp_P39126_P39126
   KEGG R00268; MetaNetX MNXR105305

17. Isocitrate:NADP+ oxidoreductase (rxn15278_c0), EC 1.1.1.42
   NADP + D-threo-Isocitric acid <=> H+ + NADPH + Oxalosuccinate  (cytosol)
   Genes: sp_P39126_P39126

18. Isocitrate:NADP+ oxidoreductase (rxn15279_c0), EC 1.1.1.42
   NADP + D-erythro-Isocitric acid <=> H+ + NADPH + Oxalosuccinate  (cytosol)
   Genes: sp_P39126_P39126

19. isocitrate hydro-lyase (cis-aconitate-forming) (rxn01388_c0), EC 4.2.1.3, 4.2.1.4
   Isocitrate <=> H2O + cis-Aconitate  (cytosol)
   KEGG R01900; MetaNetX MNXR95387

20. citrate hydro-lyase (cis-aconitate-forming) (rxn00974_c0), EC 4.2.1.3, 4.2.1.4
   Citrate <=> H2O + cis-Aconitate  (cytosol)
   KEGG R01325; MetaNetX MNXR95386

21. isocitrate hydro-lyase (cis-aconitate-forming) (rxn15280_c0), EC 4.2.1.3, 4.2.1.4
   D-threo-Isocitric acid <=> H2O + cis-Aconitate  (cytosol)

22. isocitrate hydro-lyase (cis-aconitate-forming) (rxn15281_c0), EC 4.2.1.3, 4.2.1.4
   D-erythro-Isocitric acid <=> H2O + cis-Aconitate  (cytosol)

23. citrate hydroxymutase (rxn15171_c0), EC 4.2.1.3, 4.2.1.4
   Citrate <=> D-threo-Isocitric acid  (cytosol)

24. Isocitrate:NADP+ oxidoreductase (decarboxylating) (rxn15022_c0), EC 1.1.1.42
   NADP + D-threo-Isocitric acid => CO2 + 2-Oxoglutarate + NADPH  (cytosol)
   Genes: sp_P39126_P39126

25. citrate hydroxymutase (rxn15172_c0), EC 4.2.1.3, 4.2.1.4
   Citrate <=> D-erythro-Isocitric acid  (cytosol)

26. Isocitrate:NADP+ oxidoreductase (decarboxylating) (rxn15023_c0), EC 1.1.1.42
   NADP + D-erythro-Isocitric acid => CO2 + 2-Oxoglutarate + NADPH  (cytosol)
   Genes: sp_P39126_P39126

27. alpha-ketoglutarate decarboxylase (rxn00442_c0), EC 4.1.1.71
   CO2 + Succinatesemialdehyde-thiamindiphosphateanion => H+ + TPP + 2-Oxoglutarate  (cytosol)
   Genes: sp_P23970_P23970

Genes: sp_P39126_P39126, sp_P23970_P23970, sp_P49814_P49814, sp_O34399_O34399, sp_P39119_P39119, sp_P39120_P39120, sp_P45858_P45858, sp_O06478_O06478, sp_O34660_O34660, sp_P39634_P39634, sp_P42236_P42236, sp_P42412_P42412, sp_P71016_P71016, sp_P94358_P94358, sp_P94391_P94391, sp_P94428_P94428, sp_P07343_P07343, sp_P26899_P26899, sp_P08065_P08065, sp_P08066_P08066